Amino sugar and nucleotide sugar metabolism - Corynebacterium glutamicum SCgG2
KEGG pathway cgg00520
Organism: Corynebacterium glutamicum SCgG2 (Prokaryotes > Bacteria > Actinomycetota > Corynebacterium)
Derived from the reference map by orthology, which does not show that the pathway is active here.
Class: Metabolism > Glycan biosynthesis and metabolism

UDP-MurNAc biosynthesis, Fru-6P => UDP-MurNAc (module M00995, complete in this genome)
1. D-Fructose 6-phosphate => D-Glucosamine 6-phosphate. L-Glutamine + D-Fructose 6-phosphate <=> L-Glutamate + D-Glucosamine 6-phosphate (R00768, EC 2.6.1.16). Catalysed by glutamine---fructose-6-phosphate transaminase (isomerizing): C629_10985.
2. D-Glucosamine 6-phosphate <=> alpha-D-Glucosamine 1-phosphate. alpha-D-Glucosamine 1-phosphate <=> D-Glucosamine 6-phosphate (R02060, EC 5.4.2.10). Catalysed by phosphoglucosamine mutase: glmM (C629_03690).
3. alpha-D-Glucosamine 1-phosphate => N-Acetyl-alpha-D-glucosamine 1-phosphate. Acetyl-CoA + alpha-D-Glucosamine 1-phosphate <=> CoA + N-Acetyl-alpha-D-glucosamine 1-phosphate (R05332, EC 2.3.1.157). Catalysed by bifunctional UDP-N-acetylglucosamine pyrophosphorylase / glucosamine-1-phosphate N-acetyltransferase: glmU (C629_05565).
4. N-Acetyl-alpha-D-glucosamine 1-phosphate => UDP-N-acetyl-alpha-D-glucosamine. UTP + N-Acetyl-alpha-D-glucosamine 1-phosphate <=> Diphosphate + UDP-N-acetyl-alpha-D-glucosamine (R00416, EC 2.7.7.23). Catalysed by bifunctional UDP-N-acetylglucosamine pyrophosphorylase / glucosamine-1-phosphate N-acetyltransferase: glmU.
5. UDP-N-acetyl-alpha-D-glucosamine => UDP-N-acetyl-3-(1-carboxyvinyl)-D-glucosamine. Phosphoenolpyruvate + UDP-N-acetyl-alpha-D-glucosamine <=> UDP-N-acetyl-3-(1-carboxyvinyl)-D-glucosamine + Orthophosphate (R00660, EC 2.5.1.7). Catalysed by UDP-N-acetylglucosamine 1-carboxyvinyltransferase: C629_12560.
6. UDP-N-acetyl-3-(1-carboxyvinyl)-D-glucosamine => UDP-N-acetylmuramate. UDP-N-acetylmuramate + NAD+ <=> UDP-N-acetyl-3-(1-carboxyvinyl)-D-glucosamine + NADH + H+ (R03191, EC 1.3.1.98). Catalysed by UDP-N-acetylmuramate dehydrogenase: murB (C629_02355). Alternatively: UDP-N-acetylmuramate + NADP+ <=> UDP-N-acetyl-3-(1-carboxyvinyl)-D-glucosamine + NADPH + H+ (R03192, EC 1.3.1.98). Catalysed by UDP-N-acetylmuramate dehydrogenase: murB.

UDP-Glc biosynthesis, Glc => UDP-Glc (module M00549, complete in this genome)
1. alpha-D-Glucose => alpha-D-Glucose 6-phosphate. ATP + alpha-D-Glucose <=> ADP + alpha-D-Glucose 6-phosphate (R01786, EC 2.7.1.2). Catalysed by glucokinase: C629_13020, C629_10590. Alternatively: Polyphosphate + alpha-D-Glucose <=> Polyphosphate + alpha-D-Glucose 6-phosphate (R02189, EC 2.7.1.63). Catalysed by polyphosphate glucokinase: C629_09235.
2. alpha-D-Glucose 6-phosphate <=> D-Glucose 1-phosphate. D-Glucose 1-phosphate <=> alpha-D-Glucose 6-phosphate (R00959, EC 5.4.2.2). Catalysed by phosphoglucomutase: C629_12485.
3. D-Glucose 1-phosphate <=> UDP-glucose. UTP + D-Glucose 1-phosphate <=> Diphosphate + UDP-glucose (R00289, EC 2.7.7.9). Catalysed by UTP--glucose-1-phosphate uridylyltransferase: C629_05320, C629_02205.

GDP-Man biosynthesis, Fru-6P => GDP-Man (module M01000, complete in this genome)
1. D-Fructose 6-phosphate <=> D-Mannose 6-phosphate. D-Mannose 6-phosphate <=> D-Fructose 6-phosphate (R00772, EC 5.3.1.8). Catalysed by mannose-6-phosphate isomerase: C629_04520.
2. D-Mannose 6-phosphate <=> D-Mannose 1-phosphate (R01818, EC 5.4.2.8). Catalysed by phosphomannomutase: manB (C629_04510), C629_04250.
3. D-Mannose 1-phosphate <=> GDP-mannose. GTP + D-Mannose 1-phosphate <=> Diphosphate + GDP-mannose (R00885, EC 2.7.7.13). Catalysed by mannose-1-phosphate guanylyltransferase: C629_04490; mannose-1-phosphate guanylyltransferase: C629_13730.

UDP-Galf biosynthesis, UDP-Glc => UDP-Galf (module M01004, complete in this genome)
1. UDP-glucose <=> UDP-alpha-D-galactose (R00291, EC 5.1.3.2). Catalysed by UDP-glucose 4-epimerase: C629_01990, C629_03430, C629_09295.
2. UDP-alpha-D-galactose <=> UDP-alpha-D-galactofuranose (R00505, EC 5.4.99.9). Catalysed by UDP-galactopyranose mutase: C629_14165.

UDP-Xyl/L-Ara biosynthesis, UDP-Glc => UDP-Xyl => UDP-L-Ala (module M00997, partly present)
1. UDP-glucose => UDP-glucuronate. UDP-glucose + H2O + 2 NAD+ <=> UDP-glucuronate + 2 NADH + 2 H+ (R00286, EC 1.1.1.22). Catalysed by UDPglucose 6-dehydrogenase: C629_03415, C629_13960.
2. UDP-glucuronate => UDP-D-xylose. UDP-glucuronate <=> UDP-D-xylose + CO2 (R01384, EC 4.1.1.35). Catalysed by UDP-glucuronate decarboxylase: C629_03440.
3. UDP-D-xylose <=> UDP-L-arabinose. Reaction R01473. No gene is listed for this step.

Further reactions
- N-Acetylmuramic acid 6-phosphate => N-Acetylmuramate. N-Acetylmuramic acid 6-phosphate + H2O <=> N-Acetylmuramate + Orthophosphate (R11785, EC 3.1.3.105). Catalysed by N-acetyl-D-muramate 6-phosphate phosphatase: C629_01220.
- alpha-D-Galactose => alpha-D-Galactose 1-phosphate. ATP + alpha-D-Galactose <=> ADP + alpha-D-Galactose 1-phosphate (R01092, EC 2.7.1.6). Catalysed by galactokinase: C629_10820.
- D-Glucosamine 6-phosphate => D-Fructose 6-phosphate. D-Glucosamine 6-phosphate + H2O <=> D-Fructose 6-phosphate + Ammonia (R00765, EC 3.5.99.6). Catalysed by glucosamine-6-phosphate deaminase: C629_13005.
- N-Acetyl-D-mannosamine 6-phosphate <=> N-Acetyl-D-glucosamine 6-phosphate. N-Acetyl-D-glucosamine 6-phosphate <=> N-Acetyl-D-mannosamine 6-phosphate (R02087, EC 5.1.3.9). Catalysed by N-acylglucosamine-6-phosphate 2-epimerase: C629_13025.
- N-Acetyl-D-glucosamine 6-phosphate => D-Glucosamine 6-phosphate. N-Acetyl-D-glucosamine 6-phosphate + H2O <=> D-Glucosamine 6-phosphate + Acetate (R02059, EC 3.5.1.25). Catalysed by N-acetylglucosamine-6-phosphate deacetylase: C629_13010.
- Chitobiose => N-Acetyl-D-glucosamine. Chitobiose + H2O <=> 2 N-Acetyl-D-glucosamine (R00022, EC 3.2.1.52). Catalysed by beta-N-acetylhexosaminidase: C629_13980.
- alpha-D-Glucose 6-phosphate <=> beta-D-Fructose 6-phosphate (R02740, EC 5.3.1.9). Catalysed by glucose-6-phosphate isomerase: pgi (C629_05175).
- alpha-D-Glucose 6-phosphate <=> D-Fructose 6-phosphate (R13199, EC 5.3.1.9). Catalysed by glucose-6-phosphate isomerase: pgi.
- D-Glucose 1-phosphate <=> ADP-glucose. ATP + D-Glucose 1-phosphate <=> Diphosphate + ADP-glucose (R00948, EC 2.7.7.27). Catalysed by glucose-1-phosphate adenylyltransferase: glgC (C629_06430).
- UDP-L-arabinose <=> UDP-L-arabinofuranose (R09009, EC 5.4.99.9). Catalysed by UDP-galactopyranose mutase: C629_14165.

Other genes on the map
- C629_02175: nucleotide sugar dehydrogenase [K13015; EC 1.1.1.136]
- C629_12530: hypothetical protein [K13020; EC 1.1.1.335]
- C629_12965: hypothetical protein [K13020; EC 1.1.1.335]

Modules complete in this genome
- UDP-Glc biosynthesis, Glc => UDP-Glc (M00549)
- UDP-GlcNAc biosynthesis, prokaryotes, Fru-6P => UDP-GlcNAc (M00909)
- UDP-MurNAc biosynthesis, Fru-6P => UDP-MurNAc (M00995)
- UDP-Galf biosynthesis, UDP-Glc => UDP-Galf (M01004)
- GDP-Man biosynthesis, Fru-6P => GDP-Man (M01000)
